# Lysine degradation - Acinetobacter baumannii AYE
KEGG pathway aby00310
Organism: Acinetobacter baumannii AYE (Prokaryotes > Bacteria > other Gammaproteobacteria > Acinetobacter)
Derived from the reference map by orthology, which does not show that the pathway is active here.
Class: Metabolism > Amino acid metabolism

[Reactions]
  5-Oxopentanoate <=> Glutarate. 5-Oxopentanoate + NAD+ + H2O <=> Glutarate + NADH + H+ (R02401, EC 1.2.1.20). Catalysed by succinate-semialdehyde dehydrogenase / glutarate-semialdehyde dehydrogenase: gabD (ABAYE0210), gabD (ABAYE2329), gabD (ABAYE2958).
  Glutarate => Glutaryl-CoA. Glutarate + Succinyl-CoA <=> Glutaryl-CoA + Succinate (R13035, EC 2.8.3.-). Catalysed by glutaryl-CoA transferase: caiB (ABAYE2314), caiB (ABAYE3094).
  Glutaryl-CoA => Crotonoyl-CoA. Glutaryl-CoA + Electron-transferring flavoprotein <=> Crotonoyl-CoA + Reduced electron-transferring flavoprotein + CO2 (R02488, EC 1.3.8.6). Catalysed by glutaryl-CoA dehydrogenase: gcdH (ABAYE3097).
  Crotonoyl-CoA => (S)-3-Hydroxybutanoyl-CoA. (S)-3-Hydroxybutanoyl-CoA <=> Crotonoyl-CoA + H2O (R03026, EC 4.2.1.17). Catalysed by enoyl-CoA hydratase: dcaE (ABAYE2304), paaF (ABAYE2370), ABAYE3764; 3-hydroxyacyl-CoA dehydrogenase / enoyl-CoA hydratase / 3-hydroxybutyryl-CoA epimerase: ABAYE0628; 3-hydroxyacyl-CoA dehydrogenase / enoyl-CoA hydratase / 3-hydroxybutyryl-CoA epimerase / enoyl-CoA isomerase: fadB (ABAYE3470).
  (S)-3-Hydroxybutanoyl-CoA <=> Acetoacetyl-CoA. (S)-3-Hydroxybutanoyl-CoA + NAD+ <=> Acetoacetyl-CoA + NADH + H+ (R01975, EC 1.1.1.35). Catalysed by 3-hydroxyacyl-CoA dehydrogenase / enoyl-CoA hydratase / 3-hydroxybutyryl-CoA epimerase: ABAYE0628; 3-hydroxyacyl-CoA dehydrogenase / enoyl-CoA hydratase / 3-hydroxybutyryl-CoA epimerase / enoyl-CoA isomerase: fadB.
  Acetoacetyl-CoA => Acetyl-CoA. 2 Acetyl-CoA <=> CoA + Acetoacetyl-CoA (R00238, EC 2.3.1.9). Catalysed by acetyl-CoA C-acetyltransferase: putative thiolase (ABAYE0629), ABAYE0638, ABAYE1513, ABAYE1916.
  L-Lysine <=> D-Lysine (R00460, EC 5.1.1.10). Catalysed by amino-acid racemase: ABAYE1354.
  [Dihydrolipoyllysine-residue succinyltransferase] S-glutaryldihydrolipoyllysine => Glutaryl-CoA. Glutaryl-CoA + Enzyme N6-(dihydrolipoyl)lysine <=> CoA + [Dihydrolipoyllysine-residue succinyltransferase] S-glutaryldihydrolipoyllysine (R02571, EC 2.3.1.61). Catalysed by 2-oxoglutarate dehydrogenase E2 component (dihydrolipoamide succinyltransferase): sucB (ABAYE0781).
  Enzyme N6-(dihydrolipoyl)lysine => Enzyme N6-(lipoyl)lysine. Enzyme N6-(dihydrolipoyl)lysine + NAD+ <=> Enzyme N6-(lipoyl)lysine + NADH + H+ (R07618, EC 1.8.1.4). Catalysed by dihydrolipoyl dehydrogenase: ABAYE0505, lpd (ABAYE0782), acoD (ABAYE1945).
  4-Trimethylammoniobutanal => 4-Trimethylammoniobutanoate. 4-Trimethylammoniobutanal + NAD+ + H2O <=> 4-Trimethylammoniobutanoate + NADH + H+ (R03283, EC 1.2.1.3). Catalysed by aldehyde dehydrogenase (NAD+): putative aldehyde dehydrogenase (ABAYE1066).
